One subsystem of AGORA2 Streptococcus pyogenes str Manfredo, a genome-scale metabolic model of Streptococcus pyogenes str Manfredo, version 2.01: 10 reactions and 5 genes.

reaction | equation | compartment | EC | gene rule | PMID
DCMP Deaminase | dCMP + H2O + H+ ⇌ dUMP + Ammonium | cytosol | 3.5.4.12 | SPYM_RS01730 | -
5-Nucleotidase (dUMP) | dUMP + H2O → Deoxyuridine + phosphate | cytosol | 3.1.3.5, 3.1.3.89 | SPYM_RS05755 | -
DUTP Diphosphatase | dUTP + H2O → dUMP + H+ + Diphosphate | cytosol | 3.6.1.-, 3.6.1.23, 3.6.1.9 | SPYM_RS01090 | -
5-Nucleotidase (UMP) | H2O + UMP → phosphate + Uridine | cytosol | 3.1.3.5 | SPYM_RS05755 | -
Pyrimidine-Nucleoside Phosphorylase (Uracil) | phosphate + Uridine ⇌ alpha-D-Ribose 1-phosphate + uracil | cytosol | 2.4.2.2, 2.4.2.3 | SPYM_RS01540 | -
5-Nucleotidase (dCMP) | dCMP + H2O → Deoxycytidine + phosphate | cytosol | 3.1.3.5, 3.1.3.89 | SPYM_RS05755 | -
Deoxycytidine Deaminase | Deoxycytidine + H2O + H+ → Deoxyuridine + Ammonium | cytosol | 3.5.4.5 | SPYM_RS04415 | -
5-Nucleotidase (CMP) | CMP + H2O → Cytidine + phosphate | cytosol | 3.1.3.5, 3.1.3.91 | SPYM_RS05755 | -
Cytidine Deaminase | Cytidine + H2O + H+ → Ammonium + Uridine | cytosol | 3.5.4.5 | SPYM_RS04415 | -
5-Nucleotidase (dTMP) | dTMP + H2O → phosphate + Thymidine | cytosol | 3.1.3.35, 3.1.3.5, 3.1.3.89 | SPYM_RS05755 | -

Genes: SPYM_RS04415, SPYM_RS01730, SPYM_RS01090, SPYM_RS05755, SPYM_RS01540

Subsystem: Pyrimidine catabolism